Path2Models BMID000000142337: genome-scale metabolic model of Pectobacterium carotovorum subsp. carotovorum PCC21
Generated automatically from KEGG and MetaCyc with the SuBliMinaL Toolbox for the Path2Models project (PMID 24180668). The file also holds 1083 placeholder transport steps without genes, one for each metabolite, which are not listed.

The model has 1158 reactions, 2109 metabolites and 777 genes. Metabolites by compartment: intracellular 1039, extracellular 1037, biomass 33.
The model assigns no subsystems; reactions are grouped by the KEGG pathway of their KEGG reaction, so a group may be only a fragment of its pathway. Arrows are two-way because the pipeline did not curate directions.

Subsystems (reactions, genes):
- Purine metabolism: 91, 75
- Pyrimidine metabolism: 73, 52
- Arginine and proline metabolism: 44, 30
- Glycolysis / Gluconeogenesis: 43, 56
- Fatty acid biosynthesis: 43, 15
- Amino sugar and nucleotide sugar metabolism: 41, 38
- Pyruvate metabolism: 38, 53
- Cysteine and methionine metabolism: 37, 35
- Glycine, serine and threonine metabolism: 32, 38
- Phenylalanine, tyrosine and tryptophan biosynthesis: 32, 23
- Alanine, aspartate and glutamate metabolism: 31, 31
- Ubiquinone and other terpenoid-quinone biosynthesis: 30, 22
- Galactose metabolism: 29, 19
- Glycerophospholipid metabolism: 29, 25
- Starch and sucrose metabolism: 27, 29
- Carbon fixation pathways in prokaryotes: 27, 56
- Folate biosynthesis: 27, 19
- Methane metabolism: 26, 39
- Pentose phosphate pathway: 26, 34
- Fatty acid degradation: 26, 8
- Citrate cycle (TCA cycle): 25, 40
- One carbon pool by folate: 25, 19
- Fructose and mannose metabolism: 24, 31
- Valine, leucine and isoleucine biosynthesis: 24, 21
- Aminoacyl-tRNA biosynthesis: 24, 25
- Pentose and glucuronate interconversions: 22, 29
- Glyoxylate and dicarboxylate metabolism: 21, 29
- Porphyrin and chlorophyll metabolism: 21, 21
- Carbon fixation in photosynthetic organisms: 20, 26
- Reactions with no subsystem: 20, 52
- Pantothenate and CoA biosynthesis: 20, 24
- Lipopolysaccharide biosynthesis: 20, 16
- Propanoate metabolism: 19, 17
- Fatty acid elongation: 19, 8
- Nicotinate and nicotinamide metabolism: 19, 15
- Butanoate metabolism: 18, 31
- Biotin metabolism: 18, 14
- Glutathione metabolism: 17, 20
- Vitamin B6 metabolism: 17, 9
- Valine, leucine and isoleucine degradation: 16, 12
- Nitrogen metabolism: 16, 20
- Lysine biosynthesis: 15, 18
- Terpenoid backbone biosynthesis: 15, 11
- Peptidoglycan biosynthesis: 14, 10
- Inositol phosphate metabolism: 13, 10
- Thiamine metabolism: 13, 11
- Sulfur metabolism: 12, 12
- Riboflavin metabolism: 12, 8
- Glycerolipid metabolism: 11, 12
- Phenylalanine metabolism: 11, 10
- Biosynthesis of unsaturated fatty acids: 10, 12
- Cyanoamino acid metabolism: 10, 10
- Histidine metabolism: 10, 9
- Ascorbate and aldarate metabolism: 9, 12
- beta-Alanine metabolism: 9, 8
- Selenocompound metabolism: 8, 10
- Tyrosine metabolism: 7, 8
- Chlorocyclohexane and chlorobenzene degradation: 7, 2
- Lysine degradation: 6, 6
- Tryptophan metabolism: 6, 6
- D-Glutamine and D-glutamate metabolism: 6, 7
- C5-Branched dibasic acid metabolism: 6, 13
- Phosphonate and phosphinate metabolism: 6, 15
- Streptomycin biosynthesis: 6, 6
- Lipoic acid metabolism: 6, 3
- Benzoate degradation: 5, 6
- Taurine and hypotaurine metabolism: 5, 8
- D-Alanine metabolism: 4, 5
- Ether lipid metabolism: 4, 1
- Arachidonic acid metabolism: 4, 4
- Phenylpropanoid biosynthesis: 4, 2
- Aminobenzoate degradation: 3, 5
- Biosynthesis of siderophore group nonribosomal peptides: 3, 4
- Glucosinolate biosynthesis: 3, 4
- Chloroalkane and chloroalkene degradation: 3, 3
- D-Arginine and D-ornithine metabolism: 3, 1
- Butirosin and neomycin biosynthesis: 3, 2
- Sphingolipid metabolism: 3, 2
- Toluene degradation: 3, 2
- Nitrotoluene degradation: 3, 1
- Geraniol degradation: 2, 2
- Novobiocin biosynthesis: 2, 4
- Isoquinoline alkaloid biosynthesis: 2, 3
- Tropane, piperidine and pyridine alkaloid biosynthesis: 2, 3
- Dioxin degradation: 2, 3
- Xylene degradation: 2, 3
- Fluorobenzoate degradation: 2, 1
- Polyketide sugar unit biosynthesis: 2, 2
- Linoleic acid metabolism: 2, 2
- alpha-Linolenic acid metabolism: 2, 1
- Naphthalene degradation: 2, 2
- Limonene and pinene degradation: 2, 2
- Caprolactam degradation: 2, 2
- Primary bile acid biosynthesis: 2, 1
- Retinol metabolism: 2, 1
- Benzoxazinoid biosynthesis: 1, 1
- Biosynthesis of vancomycin group antibiotics: 1, 1
- Tetracycline biosynthesis: 1, 4
- Aflatoxin biosynthesis: 1, 4
- Biosynthesis of type II polyketide products: 1, 1
- Zeatin biosynthesis: 1, 1
- Biosynthesis of ansamycins: 1, 5

Biomass reaction BIOMASS_REACTION: glycine + L-tyrosine zwitterion + L-aspartate(1-) + L-lysinium(1+) + L-threonine zwitterion + L-isoleucine zwitterion + L-leucine zwitterion + L-valine zwitterion + L-argininium(1+) + L-asparagine zwitterion + glutamate(1-) + L-glutamine zwitterion + L-proline + L-histidine zwitterion + L-alanine zwitterion + L-serine + L-cysteine zwitterion + L-methionine zwitterion + L-phenylalanine + L-tryptophan zwitterion + AMP + GMP(3-) + CMP + UMP(2-) + dAMP + dGMP(2-) + dCMP(2-) + dTMP + glycogen + ATP => ADP + phosphate + biomass